L-ascorbate biosynthesis VI (engineered pathway) in an organism or community that the file does not name
Subsystem of R_gnavus (DriesClose/Validation-PaRMMoSaHN), a genome-scale metabolic model of an organism or community that the file does not name. It holds 8 reactions and 2 genes.

- H2O + Gluconolactone => H+ + GLCN in the cytosol. D-Glucono-1,5-lactone lactonohydrolase (EC 3.1.1.17), no gene assigned.
- H2O + L-Arabinono-1,5-lactone => H+ + L-Arabinonate in the cytosol. L-Arabinono-1,5-lactone lactonohydrolase (EC 3.1.1.17), no gene assigned.
- H2O + L-Gulonolactone <=> H+ + Gulonate in the cytosol. L-Gulono-1,4-lactone lactonohydrolase (EC 3.1.1.17), no gene assigned.
- H2O + 2-Oxepanone => H+ + 6-Hydroxyhexanoate in the cytosol. epsilon-Caprolactone lactonohydrolase (EC 3.1.1.17), no gene assigned.
- H2O + Dehydroascorbate => 2,3-Dioxo-L-gulonate in the cytosol. L-Dehydroascorbate lactonohydrolase (EC 3.1.1.17), no gene assigned.
- NADP + 2-Dehydro-D-gluconate <=> H+ + NADPH + 2,5-diketo-D-gluconate in the cytosol. 2-dehydro-D-gluconate:NADP+ 2-oxidoreductase (EC 1.1.1.274), encoded by BPNJPA_00280 or BPNJPA_09320.
- H+ + NADPH + 2,5-diketo-D-gluconate <=> NADP + 2-Dehydro-L-gulonate in the cytosol. 2-dehydro-L-idonate:NADP+ 5-oxidoreductase (EC 1.1.1.274), encoded by BPNJPA_00280 or BPNJPA_09320.
- NADP + 2-Dehydro-D-galactonate <=> H+ + NADPH + 2,5-diketo-D-gluconate in the cytosol. 2-dehydro-L-idonate:NADP+ 5-oxidoreductase (EC 1.1.1.274), encoded by BPNJPA_00280 or BPNJPA_09320.